AGORA 1.03 Neisseria flavescens SK114: Vitamin B12 metabolism
Organism: Neisseria flavescens SK114
14 reactions and 6 genes.

- ATP + Cobinamide + H+ ⇌ Adenosyl cobinamide + triphosphate(5-) in the cytosol. Cobinamide adenyltransferase (EC 2.5.1.17), encoded by g.2606.peg.987.
- Adenosyl cobinamide + ATP → Adenosyl cobinamide phosphate + ADP + H+ in the cytosol. Adenosyl cobinamide kinase (EC 2.7.1.156), encoded by unknown gene.
- Adenosyl cobinamide phosphate + GTP + H+ → Adenosine-GDP-cobinamide + Diphosphate in the cytosol. Adenosyl cobinamide phosphate guanyltransferase (EC 2.7.7.62), encoded by unknown gene.
- Adenosine-GDP-cobinamide + N1-(alpha-D-ribosyl)-5,6-dimethylbenzimidazole → Adenosylcobalamin + GMP + H+ in the cytosol. Adenosylcobalamin 5-phosphate synthase (EC 2.7.8.26), encoded by unknown gene.
- cobalt-precorrin 8 ⇌ Cobyrinate in the cytosol. precorrin-8X methylmutase (EC 5.4.99.60), encoded by g.2606.peg.1501.
- 2 S-Adenosyl-L-methionine + Coproporphyrinogen III → 2 CO2 + 2 5-Deoxyadenosine + 2 L-methionine + Protoporphyrinogen IX in the cytosol. Oxygen Independent coproporphyrinogen-III oxidase (EC 1.3.98.3, 1.3.99.22), encoded by g.2606.peg.1843.
- 2 Cob(II)yrinate a,c diamide + NADH → 2 Cob(I)yrinate a,c diamide + H+ + NAD+ in the cytosol. cob(II)yrinic acid a,c-diamide reductase, encoded by 596320.3.peg.1086.
- ATP + Cob(I)yrinate a,c diamide + H+ → Adenosyl cobyrinate diamide + triphosphate(5-) in the cytosol. cob(I)yrinic acid a,c-diamide adenosyltransferase (EC 2.5.1.17), encoded by 596320.3.peg.1086.
- H+ + Precorrin 8 → Hydrogenobyrinate in the cytosol. precorrin-8X methylmutase (EC 5.4.99.61), encoded by g.2606.peg.1501.
- N1-(5-Phospho-alpha-D-ribosyl)-5,6-dimethylbenzimidazole + H2O → phosphate + N1-(alpha-D-ribosyl)-5,6-dimethylbenzimidazole in the cytosol. alpha-ribazole 5-phosphate phosphatase (EC 3.1.3.73), encoded by unknown gene.
- Fe2+ + sirohydrochlorin → 3 H+ + Siroheme in the cytosol. sirohydrochlorin ferrochelatase (EC 4.99.1.4), encoded by g.2606.peg.1791.
- S-Adenosyl-L-methionine + Uroporphyrinogen III ⇌ S-Adenosyl-L-homocysteine + H+ + Precorrin 1 in the cytosol. S adenosyl L methionine uroporphyrinogen III C methyltransferase, encoded by g.2606.peg.1791.
- S-Adenosyl-L-methionine + Precorrin 1 ⇌ S-Adenosyl-L-homocysteine + dihydrosirohydrochlorin in the cytosol. S adenosyl L methionine precorrin 1 C methyltransferase, encoded by g.2606.peg.1791.
- Co2+ + dihydrosirohydrochlorin → cobalt-precorrin 2 + 3 H+ in the cytosol. sirohydrochlorin cobaltochelatase (EC 4.99.1.3), encoded by 596320.3.peg.508.